Glucocorticoid biosynthesis in Homo sapiens
Subsystem of Generic genome-scale metabolic model of Homo sapiens (WalhoutLab/eFPA), a genome-scale metabolic model of Homo sapiens. It holds 11 reactions and 8 genes.

reaction | equation | compartment | EC | gene rule | PMID
3Beta-Hydroxy-Delta5-Steroid Dehydrogenase | NAD+ + pregnenolone → H+ + NADH + pregn-5-ene-3,20-dione | cytosol | 1.1.1.145 | HSD3B1 or HSD3B2 | 2243100, 2770297, 1944309, 12832414
Steroid Delta-Isomerase | pregn-5-ene-3,20-dione → progesterone | cytosol | 5.3.3.1 | HSD3B1 or HSD3B2 | 2243100, 2770297, 1944309, 12832414
Steroid 17Alpha-Monooxygenase | H+ + NADPH + O2 + progesterone → 17alpha-hydroxyprogesterone + H2O + NADP+ | cytosol | 1.14.99.9 | CYP17A1 | 10406467
HMR_1985 | 17alpha-hydroxyprogesterone + NADPH + O2 → 4-androstene-3,17-dione + acetate + H2O + NADP+ | cytosol | 1.14.99.- | CYP17A1 or BCO2 | 7578007, 10049998
Steroid 21-Monooxygenase | 17alpha-hydroxyprogesterone + H+ + NADPH + O2 → 11-deoxycortisol + H2O + NADP+ | cytosol | 1.14.99.10 | CYP21A2 | 3487786, 3038528
HMR_1987 | 17alpha-hydroxyprogesterone + NADPH + O2 ⇌ 4-androstene-3,17-dione + acetate + H2O + NADP+ | endoplasmic reticulum | 1.14.99.- | CYP17A1 or BCO2 | 7578007, 10049998
HMR_1995 | 11-deoxycortisol + H+ + NADPH + O2 → cortisol + H2O + NADP+ | mitochondria | 1.14.15.4 | CYP11B1 or CYP11B2 | 2592361, 1741400, 9536209
HMR_2000 | cortisol + H+ + 2 NADPH + O2 → 11beta-hydroxyandrost-4-ene-3,17-dione + acetate + 2 H2O + 2 NADP+ | mitochondria | 1.14.15.4, 1.14.99.- | CYP17A1 or CYP11B1 or CYP11B2 or BCO2 | 10049998
11Beta-Hydroxysteroid Dehydrogenase | cortisol + NADP+ → cortisone + H+ + NADPH | cytosol | 1.1.1.146 | HSD11B1 | 1885595
HMR_1999 | cortisol + H+ + 2 NADPH + O2 → 11beta-hydroxyandrost-4-ene-3,17-dione + acetate + 2 H2O + 2 NADP+ | cytosol | 1.14.15.4, 1.14.99.9 | CYP17A1 or CYP11B1 or CYP11B2 or BCO2 | 10049998
HMR_2001 | cortisol + H+ + 2 NADPH + O2 → 11beta-hydroxyandrost-4-ene-3,17-dione + acetate + 2 H2O + 2 NADP+ | endoplasmic reticulum | 1.14.15.4, 1.14.99.- | CYP17A1 or CYP11B1 or CYP11B2 or BCO2 | 10049998

Genes: HSD3B1, HSD3B2, CYP17A1, BCO2, CYP21A2, CYP11B1, CYP11B2, HSD11B1